Valine, leucine and isoleucine biosynthesis in Escherichia coli O111:H- (strain 11128 / EHEC)
Subsystem of Path2Models BMID000000141459, a genome-scale metabolic model of Escherichia coli O111:H- (strain 11128 / EHEC). It holds 24 reactions and 30 genes.
The model assigns no subsystems; reactions are grouped by the KEGG pathway of their KEGG reaction, so a group may be only a fragment of its pathway. Arrows are two-way because the pipeline did not curate directions.

1. R03898 (MNXR15483_i), EC 4.2.1.35
   H2O + citraconate(2-) <=> D-erythro-3-methylmalate(2-)  (intracellular)
   Genes: ECO111_0074 or ECO111_0075
   KEGG R03898

2. (2R,3S)-3-methylmalate:NAD+ oxidoreductase (MNXR14719_i), EC 1.1.1.85, 1.1.1.n5
   NADH(2-) + CO(2) + 2-oxobutanoate <=> D-erythro-3-methylmalate(2-) + NAD(+)  (intracellular)
   Genes: ECO111_0076
   KEGG R00994

3. 3-Isopropylmalate:NAD+ oxidoreductase (MNXR3132_i), EC 1.1.1.85
   H(+) + NADH(2-) + (2S)-2-isopropyl-3-oxosuccinate(2-) <=> NAD(+) + (2R,3S)-3-isopropylmalate(2-)  (intracellular)
   Genes: ECO111_0076
   KEGG R04426

4. 3-Isopropylmalate hydro-lyase (MNXR3133_i), EC 4.2.1.33
   (2R,3S)-3-isopropylmalate(2-) <=> 2-isopropylmaleate(2-) + H2O  (intracellular)
   Genes: ECO111_0074 or ECO111_0075 or MetaCyc_GJCW_76_MONOMER
   KEGG R04001

5. 2-Isopropylmalate hydro-lyase (MNXR3134_i), EC 4.2.1.33
   (2S)-2-isopropylmalate(2-) <=> 2-isopropylmaleate(2-) + H2O  (intracellular)
   Genes: ECO111_0074 or ECO111_0075 or MetaCyc_GJCW_76_MONOMER
   KEGG R03968

6. L-leucine:NAD+ oxidoreductase (deaminating) (MNXR5732_i), EC 1.4.1.9
   H(+) + NADH(2-) + NH4(+) + 4-methyl-2-oxopentanoate <=> L-leucine zwitterion + H2O + NAD(+)  (intracellular)
   Genes: ECO111_4596
   KEGG R01088

7. L-Leucine:2-oxoglutarate aminotransferase (MNXR31792_i), EC 2.6.1.42, 2.6.1.6, 2.6.1.67
   4-methyl-2-oxopentanoate + L-glutamate <=> L-leucine zwitterion + 2-oxoglutarate  (intracellular)
   Genes: ECO111_4596 or MetaCyc_GJCW_4758_MONOMER
   KEGG R01090

8. L-Valine:2-oxoglutarate aminotransferase (MNXR32586_i), EC 2.6.1.42, 2.6.1.6
   3-methyl-2-oxobutanoate + L-glutamate <=> L-valine zwitterion + 2-oxoglutarate  (intracellular)
   Genes: ECO111_4596 or ECO111_3038 or ECO111_4392 or MetaCyc_GJCW_4758_MONOMER
   KEGG R01214

9. L-Isoleucine:2-oxoglutarate aminotransferase (MNXR31743_i), EC 2.6.1.42, 2.6.1.67
   2-oxoglutarate + L-isoleucine zwitterion <=> (S)-3-methyl-2-oxovalerate + L-glutamate  (intracellular)
   Genes: ECO111_4596 or MetaCyc_GJCW_4758_MONOMER
   KEGG R02199

10. (R)-2,3-Dihydroxy-3-methylpentanoate hydro-lyase (MNXR1536_i), EC 4.2.1.9
   H2O + (S)-3-methyl-2-oxovalerate <=> (2R,3R)-2,3-dihydroxy-3-methylpentanoate  (intracellular)
   Genes: ECO111_4597 or MetaCyc_GJCW_4759_MONOMER
   KEGG R05070

11. (R)-2,3-Dihydroxy-3-methylpentanoate:NADP+ oxidoreductase (isomerizing) (MNXR15892_i), EC 1.1.1.86
   H(+) + (R)-3-hydroxy-3-methyl-2-oxopentanoate + NADPH <=> (2R,3R)-2,3-dihydroxy-3-methylpentanoate + NADP(+)  (intracellular)
   Genes: ECO111_4600
   KEGG R05068

12. (R)-2,3-Dihydroxy-3-methylbutanoate:NADP+ oxidoreductase (isomerizing) (MNXR15675_i), EC 1.1.1.86
   H(+) + 3-hydroxy-3-methyl-2-oxobutanoate + NADPH <=> NADP(+) + 2,3-dihydroxy-3-methylbutanoate  (intracellular)
   Genes: ECO111_4600
   KEGG R04440

13. 2,3-Dihydroxy-3-methylbutanoate hydro-lyase (MNXR1535_i), EC 4.2.1.9
   2,3-dihydroxy-3-methylbutanoate <=> H2O + 3-methyl-2-oxobutanoate  (intracellular)
   Genes: ECO111_4597 or MetaCyc_GJCW_4759_MONOMER
   KEGG R01209, R04441

14. acetyl-CoA:3-methyl-2-oxobutanoate C-acetyltransferase (thioester-hydrolysing, carboxymethyl-forming) (MNXR3135_i), EC 2.3.3.13, 4.1.3.12
   H2O + acetyl-CoA(4-) + 3-methyl-2-oxobutanoate <=> H(+) + CoA + (2S)-2-isopropylmalate(2-)  (intracellular)
   Genes: ECO111_0077 or MetaCyc_GJCW_78_MONOMER
   KEGG R01213

15. L-Valine:pyruvate aminotransferase (MNXR5342_i), EC 2.6.1.66
   3-methyl-2-oxobutanoate + L-alanine zwitterion <=> L-valine zwitterion + pyruvate  (intracellular)
   Genes: ECO111_3038 or ECO111_4392 or ECO111_4596 or MetaCyc_GJCW_4546_MONOMER
   KEGG R01215

16. pyruvate:2-oxobutanoate acetaldehydetransferase (decarboxylating) (MNXR385_i), EC 2.2.1.6, 4.1.3.18
   H(+) + 2-oxobutanoate + pyruvate <=> (S)-2-hydroxy-2-ethyl-3-oxobutanoate + CO(2)  (intracellular)
   Genes: ECO111_0080 or ECO111_0081 or ECO111_4494 or ECO111_4495 or ECO111_4594 or ECO111_4595 or MetaCyc_GJCW_81_MONOMER or MetaCyc_GJCW_82_MONOMER or MetaCyc_GJCW_4649_MONOMER or MetaCyc_GJCW_4650_MONOMER
   KEGG R08648

17. (S)-2-Aceto-2-hydroxybutanoate:NADP+ oxidoreductase (isomerizing) (MNXR15893_i), EC 1.1.1.86, 5.4.99.3
   (S)-2-hydroxy-2-ethyl-3-oxobutanoate <=> (R)-3-hydroxy-3-methyl-2-oxopentanoate  (intracellular)
   Genes: ECO111_4600
   KEGG R05069

18. pyruvate:pyruvate acetaldehydetransferase (decarboxylating) (MNXR392_i), EC 2.2.1.6, 4.1.3.18
   H(+) + 2 pyruvate <=> CO(2) + 2-acetyllactate  (intracellular)
   Genes: ECO111_0080 or ECO111_0081 or ECO111_4494 or ECO111_4495 or ECO111_4594 or ECO111_4595 or MetaCyc_GJCW_81_MONOMER or MetaCyc_GJCW_82_MONOMER or MetaCyc_GJCW_4649_MONOMER or MetaCyc_GJCW_4650_MONOMER or MetaCyc_GJCW_4756_MONOMER or MetaCyc_GJCW_4757_MONOMER
   KEGG R00006, R00226

19. 2-Acetolactate methylmutase (MNXR6714_i), EC 1.1.1.86, 5.4.99.3
   3-hydroxy-3-methyl-2-oxobutanoate <=> 2-acetyllactate  (intracellular)
   Genes: ECO111_4600
   KEGG R03052, R05071

20. R01652 (MNXR3962_i), EC 1.1.1.85
   H(+) + (2S)-2-isopropyl-3-oxosuccinate(2-) <=> CO(2) + 4-methyl-2-oxopentanoate  (intracellular)
   Genes: ECO111_0076
   KEGG R01652

21. L-Valine:NAD+ oxidoreductase(deaminating) (MNXR14818_i), EC 1.4.1.23, 1.4.1.9
   H(+) + NADH(2-) + NH4(+) + 3-methyl-2-oxobutanoate <=> L-valine zwitterion + H2O + NAD(+)  (intracellular)
   Genes: ECO111_3038 or ECO111_4392 or ECO111_4596
   KEGG R01434

22. L-Isoleucine:NAD+ oxidoreductase(deaminating) (MNXR14982_i), EC 1.4.1.9
   H2O + L-isoleucine zwitterion + NAD(+) <=> H(+) + NADH(2-) + NH4(+) + (S)-3-methyl-2-oxovalerate  (intracellular)
   Genes: ECO111_4596
   KEGG R02196

23. L-threonine ammonia-lyase (2-oxobutanoate-forming) (MNXR5058_i), EC 4.3.1.19
   NH4(+) + 2-oxobutanoate <=> L-threonine zwitterion  (intracellular)
   Genes: ECO111_3941 or ECO111_4598 or MetaCyc_GJCW_4073_MONOMER or MetaCyc_GJCW_4760_MONOMER
   KEGG R00996

24. (R)-2-Methylmalate hydro-lyase (MNXR7636_i), EC 4.2.1.35
   H2O + citraconate(2-) <=> D-citramalate(2-)  (intracellular)
   Genes: ECO111_0074 or ECO111_0075
   KEGG R03896